One subsystem of Saccharomyces cerevisiae-M-839.6428285154482 (SandraCastilloPriego/CarveFungi), a genome-scale metabolic model of Saccharomyces cerevisiae: 15 reactions and 11 genes.
The model file names no subsystems; reactions are grouped by the subsystem or pathway that their identifiers have in BiGG, VMH, KEGG or MetaCyc, so a group may be only a fragment of its pathway.

- H2O + dioxygen + spermine(4+) → 3-aminopropanal + hydrogen peroxide + spermidine(3+) + H+ in the cytosol. spermidine:oxygen oxidoreductase (spermidine-forming) (1.5.3.16|1.5.3.17), encoded by NP_013733.1. KEGG R09076.
- H2O + dioxygen + spermidine(3+) → 3-aminopropanal + hydrogen peroxide + putrescine + H+ in the cytosol. spermidine:oxygen oxidoreductase (3-aminopropanal-forming) (1.5.3.17), encoded by NP_013733.1. KEGG R09077.
- acetyl-CoA(4-) + L-glutamate → N-acetyl-L-glutamate(2-) + coenzyme A(4-) + H+ in the mitochondrion. acetyl-CoA:L-glutamate N-acetyltransferase (2.3.1.1), encoded by NP_012464.1. KEGG R00259.
- N-acetyl-L-glutamate(2-) + ATP(4-) → N-acetyl-L-glutamyl 5-phosphate + ADP(3-) in the mitochondrion. ATP:N-acetyl-L-glutamate 5-phosphotransferase (2.7.2.8), no gene assigned. KEGG R02649.
- N-acetyl-L-glutamyl 5-phosphate + 2 H+ + NADPH(4-) → N-acetyl-L-glutamate 5-semialdehyde + NADP(3-) + phosphate in the mitochondrion. N-acetyl-L-glutamate-5-semialdehyde:NADP+ 5-oxidoreductase (phosphrylating) (1.2.1.38), no gene assigned. KEGG R03443.
- N-acetyl-L-glutamate 5-semialdehyde + L-glutamate → N(2)-acetyl-L-ornithine zwitterion + 2-oxoglutarate + H+ in the mitochondrion. N2-Acetyl-L-ornithine:2-oxoglutarate aminotransferase (2.6.1.11), encoded by NP_014501.1. KEGG R02283.
- N(2)-acetyl-L-ornithine zwitterion + L-glutamate → N-acetyl-L-glutamate(2-) + L-ornithinium(1+) in the mitochondrion. N2-Acetyl-L-ornithine:L-glutamate N-acetyltransferase (2.3.1.35), encoded by NP_013778.1. KEGG R02282.
- L-argininium + H2O → L-ornithinium(1+) + Urea in the cytosol. L-Arginine amidinohydrolase (3.5.3.1), encoded by NP_015214.1. KEGG R00551.
- carbamoyl phosphate(2-) + L-ornithinium(1+) → L-citrulline zwitterion + H+ + phosphate in the cytosol. Carbamoyl-phosphate:L-ornithine carbamoyltransferase (2.1.3.3), encoded by NP_012447.1. KEGG R01398.
- 2-oxoglutarate + L-ornithinium(1+) → L-glutamic 5-semialdehyde zwitterion + L-glutamate in the cytosol. L-Ornithine:2-oxo-acid aminotransferase (2.6.1.13), encoded by NP_013542.1. KEGG R00667.
- L-glutamic 5-semialdehyde zwitterion ⇌ (S)-1-pyrroline-5-carboxylate + H2O + H+ in the cytosol. spontaneous reaction, no gene assigned. KEGG R03314.
- (S)-1-pyrroline-5-carboxylate + 2 H+ + NADPH(4-) → NADP(3-) + L-proline zwitterion in the cytosol. L-Proline:NADP+ 5-oxidoreductase (1.5.1.2), no gene assigned. KEGG R01251.
- H+ + L-ornithinium(1+) → CO2 + putrescine in the cytosol. L-ornithine carboxy-lyase (putrescine-forming) (4.1.1.17), encoded by NP_012737.1. KEGG R00670.
- ATP(4-) + D-glutamate → ADP(3-) + L-gamma-glutamyl phosphate(2-) in the cytosol. glutamate 5-kinase (EC 2.7.2.11), encoded by NP_010586.3 or NP_011898.1. KEGG R00239.
- L-gamma-glutamyl phosphate(2-) + H+ + NADPH(4-) → L-glutamic 5-semialdehyde zwitterion + NADP(3-) + phosphate in the cytosol. L-glutamate-5-semialdehyde:NADP+ 5-oxidoreductase (phosphorylating) (1.2.1.41), encoded by NP_014968.1. KEGG R03313.

Genes: NP_014968.1, NP_013733.1, NP_012447.1, NP_012464.1, NP_013778.1, NP_014501.1, NP_013542.1, NP_015214.1, NP_012737.1, NP_010586.3, NP_011898.1

Subsystem: Arginine and proline metabolism